Valine, leucine and isoleucine biosynthesis in Mycobacterium tuberculosis K
Subsystem of 1249615.4 (emmamglass/PATHGENN), a genome-scale metabolic model of Mycobacterium tuberculosis K. It holds 5 reactions and 4 genes.
The model file names no subsystems; reactions are grouped by the subsystem or pathway that their identifiers have in BiGG, VMH, KEGG or MetaCyc, so a group may be only a fragment of its pathway.
Gene identifiers with a prefix, such as mtu:Rv1820, appear to be sequence matches in KEGG and can belong to other species.

1. Valine--Pyruvate Aminotransferase, EC 2.6.1.66
   L-Valine + Pyruvate ⇌ 3-Methyl-2-oxobutanoate + L-Alanine  (cytosol)
   Genes: mtu:Rv0337c

2. Acetolactate Synthase, EC 2.2.1.6
   Pyruvate + H+ + 2-Oxobutyrate ⇌ CO2 + 2-Aceto-2-hydroxybutanoate  (cytosol)
   Genes: mtu:Rv1820 or mrh:MycrhN_0652

3. (S)-2-acetolactate pyruvate-lyase (carboxylating), EC 2.2.1.6, 4.1.3.18
   2 Pyruvate + H+ → CO2 + (2S)-2-hydroxy-2-methyl-3-oxobutanoate  (cytosol)
   Genes: mtu:Rv1820 or mrh:MycrhN_0652

4. Dihydroxy-Acid Dehydratase, EC 4.2.1.9
   2,3-Dihydroxy-3-methylvalerate → H2O + 3MOP  (cytosol)
   Genes: mtu:Rv0189c

5. (R)-2,3-Dihydroxy-3-methylbutanoate hydro-lyase, EC 4.2.1.9
   (2R)-2,3-dihydroxy-3-methylbutanoate → H2O + 3-Methyl-2-oxobutanoate  (cytosol)
   Genes: mtu:Rv0189c